E. coli iJR904 (bioasp/meneco-pp): Anaplerotic Reactions
Organism: an organism or community that the file does not name
6 reactions.
The model file names no subsystems; reactions are grouped by the subsystem or pathway that their identifiers have in BiGG, VMH, KEGG or MetaCyc, so a group may be only a fragment of its pathway.

reaction | equation | compartment | EC | gene rule | PMID
Isocitrate lyase | Isocitrate -> Succinate + Glyoxylate | cytosol | 4.1.3.1 | - | -
Malate synthase | Acetyl-CoA + Glyoxylate + H2O -> H+ + mal-L + CoA | cytosol | 2.3.3.9 | - | -
Malic enzyme (NADP) | mal-L + NADP+ -> Pyruvate + CO2 + NADPH | cytosol | 1.1.1.40 | - | -
Inorganic diphosphatase | H2O + Diphosphate -> H+ + 2 Phosphate | cytosol | 3.6.1.1 | - | -
Phosphoenolpyruvate carboxylase | CO2 + H2O + Phosphoenolpyruvate -> H+ + Phosphate + Oxaloacetate | cytosol | 4.1.1.31 | - | -
Phosphoenolpyruvate carboxykinase | ATP C10H12N5O13P3 + Oxaloacetate -> CO2 + ADP C10H12N5O10P2 + Phosphoenolpyruvate | cytosol | 4.1.1.49 | - | -